EMBL GEMs Brochothrix thermosphacta DSM 20171 FSL F6 1036: Methylglyoxal Metabolism
Organism: Brochothrix thermosphacta DSM 20171 FSL F6 1036
4 reactions and 4 genes.
The model file names no subsystems; reactions are grouped by the subsystem or pathway that their identifiers have in BiGG, VMH, KEGG or MetaCyc, so a group may be only a fragment of its pathway.

1. Methylglyoxal synthase (MGSA), EC 4.2.3.3
   Dihydroxyacetone phosphate -> Methylglyoxal + Phosphate  (cytosol)
   Genes: none (spontaneous)

2. Aldose reductase (methylglyoxal) (ALR2), EC 1.1.1.-
   H+ + Methylglyoxal + NADPH -> Acetol + NADP+  (cytosol)
   Genes: WP_029091017.1 or WP_029091430.1

3. Lactoylglutathione lyase (LGTHL), EC 4.4.1.5
   Reduced glutathione + Methylglyoxal -> (R)-S-Lactoylglutathione  (cytosol)
   Genes: WP_029091721.1

4. Hydroxyacylglutathione hydrolase (GLYOX), EC 3.1.2.6
   H2O + (R)-S-Lactoylglutathione -> Reduced glutathione + H+ + D-Lactate  (cytosol)
   Genes: BFC19_RS06335 [WP_029091504_1]